One subsystem of ST32124_grampos_2022gapclosed (jeremymchacon/comets_protocols), a genome-scale metabolic model of an organism or community that the file does not name: 5 reactions and 2 genes.
The model file names no subsystems; reactions are grouped by the subsystem or pathway that their identifiers have in BiGG, VMH, KEGG or MetaCyc, so a group may be only a fragment of its pathway.

1. Nicotinate-mononucleotide adenylyltransferase, EC 6.3.5.1
   ATP + Deamino-NAD+ + L-Glutamine + H2O → AMP + L-Glutamate + H+ + NAD+ + Diphosphate  (cytosol)
   Genes: ST2760736638

2. Nicotinamide ribonucleotide phosphohydrolase, EC 3.1.3.5
   H2O + NMN → Phosphate + N Ribosylnicotinamide C11H15N2O5  (cytosol)
   Genes: ST2760741426

3. Purine nucleoside phosphorylase, EC 2.4.2.1
   Phosphate + N Ribosylnicotinamide C11H15N2O5 ⇌ H+ + Nicotinamide + Alpha-D-Ribose 1-phosphate  (cytosol)

4. Nicotinate D-ribonucleotide synthase (ATP), EC 2.7.1.173
   ATP + Nicotinate D-ribonucleoside → ADP + H+ + Nicotinate D-ribonucleotide  (cytosol)
   Genes: ST2760741426

5. 5'-nucleotidase, EC 3.1.3.5
   H2O + Nicotinate D-ribonucleotide → Phosphate + Nicotinate D-ribonucleoside  (cytosol)

Subsystem: NAD Metabolism